blankName (JBiaggi/GECKO): Sphingolipid metabolism
Organism: Yarrowia lipolytica CLIB122
89 reactions and 11 genes.

1. IPS phospholipase C (596)
   H2O [endoplasmic reticulum] + mannosylinositol phosphorylceramide A (C24) [endoplasmic reticulum] + 5.83527 prot_Q6C8M5 [cytoplasm] => ceramide-1-(C24) [endoplasmic reticulum] + mannose-1D-myo-inositol 1-phosphate [endoplasmic reticulum]
   Genes: YALI0D18458g

2. ceramide-1 hydroxylase (24C) (259)
   H+_p+1 [endoplasmic reticulum] + NADPH [endoplasmic reticulum] + ceramide-1-(C24) [endoplasmic reticulum] + oxygen [endoplasmic reticulum] + 0.0122286 prot_Q6C5K3 [cytoplasm] => NADP(+) [endoplasmic reticulum] + ceramide-2-(C24) [endoplasmic reticulum] + H2O [endoplasmic reticulum]
   Genes: YALI0E17347g

3. ceramide-3 synthase (24C) (267)
   H+_p+1 [endoplasmic reticulum] + NADPH [endoplasmic reticulum] + oxygen [endoplasmic reticulum] + ceramide-2-(C24) [endoplasmic reticulum] + 0.0126685 prot_Q6C1X0 [cytoplasm] => NADP(+) [endoplasmic reticulum] + H2O [endoplasmic reticulum] + ceramide-3-(C24) [endoplasmic reticulum]
   Genes: YALI0F12749g

4. ceramide-4 synthase (24C) (269)
   H+_p+1 [endoplasmic reticulum] + NADPH [endoplasmic reticulum] + oxygen [endoplasmic reticulum] + ceramide-3-(C24) [endoplasmic reticulum] + 0.0126685 prot_Q6C1X0 [cytoplasm] => NADP(+) [endoplasmic reticulum] + H2O [endoplasmic reticulum] + ceramide-4-(C24) [endoplasmic reticulum]
   Genes: YALI0F12749g

5. dihydroceramidase (342)
   ceramide-2-(C24) [endoplasmic reticulum] + 0.0634731 prot_Q6C8E6 [cytoplasm] => phytosphingosine [endoplasmic reticulum] + lignoceric acid [endoplasmic reticulum]
   Genes: YALI0D20262g

6. sphingolipid long chain base kinase (phytosphingosine) (1006)
   phytosphingosine [endoplasmic reticulum] + ATP [endoplasmic reticulum] + 4.33437 prot_W0TYP2 [cytoplasm] => H+_p+1 [endoplasmic reticulum] + phytosphingosine 1-phosphate [endoplasmic reticulum] + ADP [endoplasmic reticulum]
   Genes: YALI0B11154g

7. ceramide-1 hydroxylase (24C) (260)
   H+_p+1 [endoplasmic reticulum] + NADPH [endoplasmic reticulum] + ceramide-1-(C24) [endoplasmic reticulum] + oxygen [endoplasmic reticulum] + 0.0126685 prot_Q6C1X0 [cytoplasm] => NADP(+) [endoplasmic reticulum] + H2O [endoplasmic reticulum] + ceramide-2'-(C24) [endoplasmic reticulum]
   Genes: YALI0F12749g

8. ceramide-1 hydroxylase (26C) (261)
   H+_p+1 [endoplasmic reticulum] + NADPH [endoplasmic reticulum] + oxygen [endoplasmic reticulum] + ceramide-1-(C26) [endoplasmic reticulum] + 0.0122286 prot_Q6C5K3 [cytoplasm] => NADP(+) [endoplasmic reticulum] + H2O [endoplasmic reticulum] + ceramide-2-(C26) [endoplasmic reticulum]
   Genes: YALI0E17347g

9. ceramide-3 synthase (26C) (268)
   H+_p+1 [endoplasmic reticulum] + NADPH [endoplasmic reticulum] + oxygen [endoplasmic reticulum] + ceramide-2-(C26) [endoplasmic reticulum] + 0.0126685 prot_Q6C1X0 [cytoplasm] => NADP(+) [endoplasmic reticulum] + H2O [endoplasmic reticulum] + ceramide-3-(C26) [endoplasmic reticulum]
   Genes: YALI0F12749g

10. ceramide-4 synthase (26C) (270)
   H+_p+1 [endoplasmic reticulum] + NADPH [endoplasmic reticulum] + oxygen [endoplasmic reticulum] + ceramide-3-(C26) [endoplasmic reticulum] + 0.0126685 prot_Q6C1X0 [cytoplasm] => NADP(+) [endoplasmic reticulum] + H2O [endoplasmic reticulum] + ceramide-4-(C26) [endoplasmic reticulum]
   Genes: YALI0F12749g

11. dihydroceramidase (343)
   ceramide-2-(C26) [endoplasmic reticulum] + 0.0634731 prot_Q6C8E6 [cytoplasm] => phytosphingosine [endoplasmic reticulum] + cerotic acid [endoplasmic reticulum]
   Genes: YALI0D20262g

12. ceramide-2 synthase (24C) (265)
   tetracosanoyl-CoA [endoplasmic reticulum] + phytosphingosine [endoplasmic reticulum] + 0.375012 prot_Q6C2N3 [cytoplasm] => H+_p+1 [endoplasmic reticulum] + coenzyme A [endoplasmic reticulum] + ceramide-2-(C24) [endoplasmic reticulum]
   Genes: YALI0F06424g

13. ceramide-1 hydroxylase (26C) (262)
   H+_p+1 [endoplasmic reticulum] + NADPH [endoplasmic reticulum] + oxygen [endoplasmic reticulum] + ceramide-1-(C26) [endoplasmic reticulum] + 0.0126685 prot_Q6C1X0 [cytoplasm] => NADP(+) [endoplasmic reticulum] + H2O [endoplasmic reticulum] + ceramide-2'-(C26) [endoplasmic reticulum]
   Genes: YALI0F12749g

14. 3-dehydrosphinganine reductase (41)
   3-ketosphinganine [endoplasmic reticulum] + 2 H+_p+1 [endoplasmic reticulum] + NADPH [endoplasmic reticulum] + 1.10767 prot_Q6CE86 [cytoplasm] => NADP(+) [endoplasmic reticulum] + sphinganine [endoplasmic reticulum]
   Genes: YALI0B17688g

15. sphingolipid long chain base kinase (sphinganine) (1007)
   sphinganine [endoplasmic reticulum] + ATP [endoplasmic reticulum] + 4.83457 prot_W0TYP2 [cytoplasm] => H+_p+1 [endoplasmic reticulum] + sphinganine 1-phosphate [endoplasmic reticulum] + ADP [endoplasmic reticulum]
   Genes: YALI0B11154g

16. phytosphingosine synthesis (922)
   H+_p+1 [endoplasmic reticulum] + NADPH [endoplasmic reticulum] + sphinganine [endoplasmic reticulum] + oxygen [endoplasmic reticulum] + 5.5572 prot_Q6C5K3 [cytoplasm] => NADP(+) [endoplasmic reticulum] + H2O [endoplasmic reticulum] + phytosphingosine [endoplasmic reticulum]
   Genes: YALI0E17347g

17. ceramide-2 synthase (26C) (266)
   hexacosanoyl-CoA [endoplasmic reticulum] + phytosphingosine [endoplasmic reticulum] + 0.380039 prot_Q6C2N3 [cytoplasm] => H+_p+1 [endoplasmic reticulum] + coenzyme A [endoplasmic reticulum] + ceramide-2-(C26) [endoplasmic reticulum]
   Genes: YALI0F06424g

18. phytoceramidase (919)
   phytosphingosine [endoplasmic reticulum] + lignoceric acid [endoplasmic reticulum] + 2.08669 prot_Q6C8E6 [cytoplasm] => ceramide-2-(C24) [endoplasmic reticulum]
   Genes: YALI0D20262g

19. phytoceramidase (920)
   phytosphingosine [endoplasmic reticulum] + cerotic acid [endoplasmic reticulum] + 2.08669 prot_Q6C8E6 [cytoplasm] => ceramide-2-(C26) [endoplasmic reticulum]
   Genes: YALI0D20262g

20. sphinganine phosphate lyase (1003)
   sphinganine 1-phosphate [endoplasmic reticulum] + 3.2268 prot_Q6C4B5 [cytoplasm] => O-phosphoethanolamine [endoplasmic reticulum] + hexadecanal [endoplasmic reticulum]
   Genes: YALI0E28237g

21. sphingoid base-phosphate phosphatase (sphinganine 1-phosphatase) (1005)
   H2O [endoplasmic reticulum] + sphinganine 1-phosphate [endoplasmic reticulum] + 6.71316 prot_Q6C541 [cytoplasm] => sphinganine [endoplasmic reticulum] + phosphate [endoplasmic reticulum]
   Genes: YALI0E21197g

22. ceramide-1 synthase (24C) (263)
   sphinganine [endoplasmic reticulum] + tetracosanoyl-CoA [endoplasmic reticulum] + 0.375012 prot_Q6C2N3 [cytoplasm] => H+_p+1 [endoplasmic reticulum] + coenzyme A [endoplasmic reticulum] + ceramide-1-(C24) [endoplasmic reticulum]
   Genes: YALI0F06424g

23. dihydroceramidase (reversible) (340_REV)
   ceramide-1-(C24) [endoplasmic reticulum] + 0.0634731 prot_Q6C8E6 [cytoplasm] => sphinganine [endoplasmic reticulum] + lignoceric acid [endoplasmic reticulum]
   Genes: YALI0D20262g

24. ceramide-1 synthase (26C) (264)
   sphinganine [endoplasmic reticulum] + hexacosanoyl-CoA [endoplasmic reticulum] + 0.380039 prot_Q6C2N3 [cytoplasm] => H+_p+1 [endoplasmic reticulum] + coenzyme A [endoplasmic reticulum] + ceramide-1-(C26) [endoplasmic reticulum]
   Genes: YALI0F06424g

25. dihydroceramidase (reversible) (341_REV)
   ceramide-1-(C26) [endoplasmic reticulum] + 0.0634731 prot_Q6C8E6 [cytoplasm] => sphinganine [endoplasmic reticulum] + cerotic acid [endoplasmic reticulum]
   Genes: YALI0D20262g

26. dihydroceramidase (340)
   sphinganine [endoplasmic reticulum] + lignoceric acid [endoplasmic reticulum] + 2.09148 prot_Q6C8E6 [cytoplasm] => ceramide-1-(C24) [endoplasmic reticulum]
   Genes: YALI0D20262g

27. dihydroceramidase (341)
   sphinganine [endoplasmic reticulum] + cerotic acid [endoplasmic reticulum] + 2.09148 prot_Q6C8E6 [cytoplasm] => ceramide-1-(C26) [endoplasmic reticulum]
   Genes: YALI0D20262g

28. sphingoid base-phosphate phosphatase (phytosphingosine 1-phosphate) (1004)
   H2O [endoplasmic reticulum] + phytosphingosine 1-phosphate [endoplasmic reticulum] + 7.24201 prot_Q6C541 [cytoplasm] => phytosphingosine [endoplasmic reticulum] + phosphate [endoplasmic reticulum]
   Genes: YALI0E21197g

29. Phytosphingosine phosphate lyase (921)
   phytosphingosine 1-phosphate [endoplasmic reticulum] + 3.29095 prot_Q6C4B5 [cytoplasm] => 2-hydroxyhexadecanal [endoplasmic reticulum] + O-phosphoethanolamine [endoplasmic reticulum]
   Genes: YALI0E28237g

30. IPS phospholipase C (597)
   H2O [endoplasmic reticulum] + mannosylinositol phosphorylceramide A (C26) [endoplasmic reticulum] + 5.85715 prot_Q6C8M5 [cytoplasm] => ceramide-1-(C26) [endoplasmic reticulum] + mannose-1D-myo-inositol 1-phosphate [endoplasmic reticulum]
   Genes: YALI0D18458g

31. IPS phospholipase C (598)
   H2O [endoplasmic reticulum] + mannosylinositol phosphorylceramide B' (C24) [endoplasmic reticulum] + 5.89077 prot_Q6C8M5 [cytoplasm] => ceramide-2'-(C24) [endoplasmic reticulum] + mannose-1D-myo-inositol 1-phosphate [endoplasmic reticulum]
   Genes: YALI0D18458g

32. IPS phospholipase C (599)
   H2O [endoplasmic reticulum] + mannosylinositol phosphorylceramide B' (C26) [endoplasmic reticulum] + 5.90959 prot_Q6C8M5 [cytoplasm] => ceramide-2'-(C26) [endoplasmic reticulum] + mannose-1D-myo-inositol 1-phosphate [endoplasmic reticulum]
   Genes: YALI0D18458g

33. IPS phospholipase C (600)
   H2O [endoplasmic reticulum] + mannosylinositol phosphorylceramide B (C24) [endoplasmic reticulum] + 6.00861 prot_Q6C8M5 [cytoplasm] => ceramide-2-(C24) [endoplasmic reticulum] + mannose-1D-myo-inositol 1-phosphate [endoplasmic reticulum]
   Genes: YALI0D18458g

34. IPS phospholipase C (601)
   H2O [endoplasmic reticulum] + mannosylinositol phosphorylceramide B (C26) [endoplasmic reticulum] + 6.01993 prot_Q6C8M5 [cytoplasm] => ceramide-2-(C26) [endoplasmic reticulum] + mannose-1D-myo-inositol 1-phosphate [endoplasmic reticulum]
   Genes: YALI0D18458g

35. IPS phospholipase C (602)
   H2O [endoplasmic reticulum] + mannosylinositol phosphorylceramide C (C24) [endoplasmic reticulum] + 6.08981 prot_Q6C8M5 [cytoplasm] => ceramide-3-(C24) [endoplasmic reticulum] + mannose-1D-myo-inositol 1-phosphate [endoplasmic reticulum]
   Genes: YALI0D18458g

36. IPS phospholipase C (603)
   H2O [endoplasmic reticulum] + mannosylinositol phosphorylceramide C (C26) [endoplasmic reticulum] + 6.09615 prot_Q6C8M5 [cytoplasm] => ceramide-3-(C26) [endoplasmic reticulum] + mannose-1D-myo-inositol 1-phosphate [endoplasmic reticulum]
   Genes: YALI0D18458g

37. IPS phospholipase C (604)
   H2O [endoplasmic reticulum] + mannosylinositol phosphorylceramide D (C24) [endoplasmic reticulum] + 6.09536 prot_Q6C8M5 [cytoplasm] => ceramide-4-(C24) [endoplasmic reticulum] + mannose-1D-myo-inositol 1-phosphate [endoplasmic reticulum]
   Genes: YALI0D18458g

38. IPS phospholipase C (605)
   H2O [endoplasmic reticulum] + mannosylinositol phosphorylceramide D (C26) [endoplasmic reticulum] + 6.10144 prot_Q6C8M5 [cytoplasm] => ceramide-4-(C26) [endoplasmic reticulum] + mannose-1D-myo-inositol 1-phosphate [endoplasmic reticulum]
   Genes: YALI0D18458g

39. IPS phospholipase C (606)
   H2O [endoplasmic reticulum] + inositol phosphomannosylinositol phosphoceramide A (C24) [endoplasmic reticulum] + 5.48425 prot_Q6C8M5 [cytoplasm] => ceramide-1-(C24) [endoplasmic reticulum] + mannose-(1D-myo-inositol 1-phosphate)2 [endoplasmic reticulum]
   Genes: YALI0D18458g

40. IPS phospholipase C (607)
   H2O [endoplasmic reticulum] + inositol phosphomannosylinositol phosphoceramide A (C26) [endoplasmic reticulum] + 5.5213 prot_Q6C8M5 [cytoplasm] => ceramide-1-(C26) [endoplasmic reticulum] + mannose-(1D-myo-inositol 1-phosphate)2 [endoplasmic reticulum]
   Genes: YALI0D18458g

41. IPS phospholipase C (608)
   H2O [endoplasmic reticulum] + inositol phosphomannosylinositol phosphoceramide B' (C24) [endoplasmic reticulum] + 5.53151 prot_Q6C8M5 [cytoplasm] => ceramide-2'-(C24) [endoplasmic reticulum] + mannose-(1D-myo-inositol 1-phosphate)2 [endoplasmic reticulum]
   Genes: YALI0D18458g

42. IPS phospholipase C (609)
   H2O [endoplasmic reticulum] + inositol phosphomannosylinositol phosphoceramide B' (C26) [endoplasmic reticulum] + 5.56611 prot_Q6C8M5 [cytoplasm] => ceramide-2'-(C26) [endoplasmic reticulum] + mannose-(1D-myo-inositol 1-phosphate)2 [endoplasmic reticulum]
   Genes: YALI0D18458g

43. IPS phospholipase C (610)
   H2O [endoplasmic reticulum] + inositol phosphomannosylinositol phosphoceramide B (C24) [endoplasmic reticulum] + 5.62784 prot_Q6C8M5 [cytoplasm] => ceramide-2-(C24) [endoplasmic reticulum] + mannose-(1D-myo-inositol 1-phosphate)2 [endoplasmic reticulum]
   Genes: YALI0D18458g

44. IPS phospholipase C (611)
   H2O [endoplasmic reticulum] + inositol phosphomannosylinositol phosphoceramide B (C26) [endoplasmic reticulum] + 5.65773 prot_Q6C8M5 [cytoplasm] => ceramide-2-(C26) [endoplasmic reticulum] + mannose-(1D-myo-inositol 1-phosphate)2 [endoplasmic reticulum]
   Genes: YALI0D18458g

45. IPS phospholipase C (612)
   H2O [endoplasmic reticulum] + inositol phosphomannosylinositol phosphoceramide C (C24) [endoplasmic reticulum] + 5.69601 prot_Q6C8M5 [cytoplasm] => ceramide-3-(C24) [endoplasmic reticulum] + mannose-(1D-myo-inositol 1-phosphate)2 [endoplasmic reticulum]
   Genes: YALI0D18458g

46. IPS phospholipase C (613)
   H2O [endoplasmic reticulum] + inositol phosphomannosylinositol phosphoceramide C (C26) [endoplasmic reticulum] + 5.76421 prot_Q6C8M5 [cytoplasm] => ceramide-3-(C26) [endoplasmic reticulum] + mannose-(1D-myo-inositol 1-phosphate)2 [endoplasmic reticulum]
   Genes: YALI0D18458g

47. IPS phospholipase C (614)
   H2O [endoplasmic reticulum] + inositol phosphomannosylinositol phosphoceramide D (C24) [endoplasmic reticulum] + 5.70248 prot_Q6C8M5 [cytoplasm] => ceramide-4-(C24) [endoplasmic reticulum] + mannose-(1D-myo-inositol 1-phosphate)2 [endoplasmic reticulum]
   Genes: YALI0D18458g

48. IPS phospholipase C (615)
   H2O [endoplasmic reticulum] + inositol phosphomannosylinositol phosphoceramide D (C26) [endoplasmic reticulum] + 5.72828 prot_Q6C8M5 [cytoplasm] => ceramide-4-(C26) [endoplasmic reticulum] + mannose-(1D-myo-inositol 1-phosphate)2 [endoplasmic reticulum]
   Genes: YALI0D18458g

49. IPS phospholipase C (616)
   H2O [mitochondrion] + inositol-P-ceramide A (C24) [mitochondrion] + 5.98151 prot_Q6C8M5 [cytoplasm] => 1D-myo-inositol 3-phosphate [mitochondrion] + ceramide-1-(C24) [mitochondrion]
   Genes: YALI0D18458g

50. IPS phospholipase C (617)
   H2O [mitochondrion] + inositol-P-ceramide A (C26) [mitochondrion] + 5.87698 prot_Q6C8M5 [cytoplasm] => 1D-myo-inositol 3-phosphate [mitochondrion] + ceramide-1-(C26) [mitochondrion]
   Genes: YALI0D18458g

51. IPS phospholipase C (618)
   H2O [mitochondrion] + inositol-P-ceramide B' (C24) [mitochondrion] + 5.72618 prot_Q6C8M5 [cytoplasm] => 1D-myo-inositol 3-phosphate [mitochondrion] + ceramide-2'-(C24) [mitochondrion]
   Genes: YALI0D18458g

52. IPS phospholipase C (619)
   H2O [mitochondrion] + inositol-P-ceramide B' (C26) [mitochondrion] + 5.75807 prot_Q6C8M5 [cytoplasm] => 1D-myo-inositol 3-phosphate [mitochondrion] + ceramide-2'-(C26) [mitochondrion]
   Genes: YALI0D18458g

53. IPS phospholipase C (620)
   H2O [mitochondrion] + inositol-P-ceramide B (C24) [mitochondrion] + 5.85569 prot_Q6C8M5 [cytoplasm] => 1D-myo-inositol 3-phosphate [mitochondrion] + ceramide-2-(C24) [mitochondrion]
   Genes: YALI0D18458g

54. IPS phospholipase C (621)
   H2O [mitochondrion] + inositol-P-ceramide B (C26) [mitochondrion] + 5.86791 prot_Q6C8M5 [cytoplasm] => 1D-myo-inositol 3-phosphate [mitochondrion] + ceramide-2-(C26) [mitochondrion]
   Genes: YALI0D18458g

55. IPS phospholipase C (622)
   H2O [mitochondrion] + inositol-P-ceramide C (C24) [mitochondrion] + 5.94659 prot_Q6C8M5 [cytoplasm] => 1D-myo-inositol 3-phosphate [mitochondrion] + ceramide-3-(C24) [mitochondrion]
   Genes: YALI0D18458g

56. IPS phospholipase C (623)
   H2O [mitochondrion] + inositol-P-ceramide C (C26) [mitochondrion] + 5.95541 prot_Q6C8M5 [cytoplasm] => 1D-myo-inositol 3-phosphate [mitochondrion] + ceramide-3-(C26) [mitochondrion]
   Genes: YALI0D18458g

57. IPS phospholipase C (624)
   H2O [mitochondrion] + inositol-P-ceramide D (C24) [mitochondrion] + 5.87551 prot_Q6C8M5 [cytoplasm] => 1D-myo-inositol 3-phosphate [mitochondrion] + ceramide-4-(C24) [mitochondrion]
   Genes: YALI0D18458g

58. IPS phospholipase C (625)
   H2O [mitochondrion] + inositol-P-ceramide D (C26) [mitochondrion] + 5.89844 prot_Q6C8M5 [cytoplasm] => 1D-myo-inositol 3-phosphate [mitochondrion] + ceramide-4-(C26) [mitochondrion]
   Genes: YALI0D18458g

59. IPS phospholipase C (626)
   H2O [mitochondrion] + mannosylinositol phosphorylceramide A (C24) [mitochondrion] + 5.83527 prot_Q6C8M5 [cytoplasm] => ceramide-1-(C24) [mitochondrion] + mannose-1D-myo-inositol 1-phosphate [mitochondrion]
   Genes: YALI0D18458g

60. IPS phospholipase C (627)
   H2O [mitochondrion] + mannosylinositol phosphorylceramide A (C26) [mitochondrion] + 5.85715 prot_Q6C8M5 [cytoplasm] => ceramide-1-(C26) [mitochondrion] + mannose-1D-myo-inositol 1-phosphate [mitochondrion]
   Genes: YALI0D18458g

61. IPS phospholipase C (628)
   H2O [mitochondrion] + mannosylinositol phosphorylceramide B' (C24) [mitochondrion] + 5.89077 prot_Q6C8M5 [cytoplasm] => ceramide-2'-(C24) [mitochondrion] + mannose-1D-myo-inositol 1-phosphate [mitochondrion]
   Genes: YALI0D18458g

62. IPS phospholipase C (629)
   H2O [mitochondrion] + mannosylinositol phosphorylceramide B' (C26) [mitochondrion] + 5.90959 prot_Q6C8M5 [cytoplasm] => ceramide-2'-(C26) [mitochondrion] + mannose-1D-myo-inositol 1-phosphate [mitochondrion]
   Genes: YALI0D18458g

63. IPS phospholipase C (630)
   H2O [mitochondrion] + mannosylinositol phosphorylceramide B (C24) [mitochondrion] + 6.00861 prot_Q6C8M5 [cytoplasm] => ceramide-2-(C24) [mitochondrion] + mannose-1D-myo-inositol 1-phosphate [mitochondrion]
   Genes: YALI0D18458g

64. IPS phospholipase C (631)
   H2O [mitochondrion] + mannosylinositol phosphorylceramide B (C26) [mitochondrion] + 6.01993 prot_Q6C8M5 [cytoplasm] => ceramide-2-(C26) [mitochondrion] + mannose-1D-myo-inositol 1-phosphate [mitochondrion]
   Genes: YALI0D18458g

65. IPS phospholipase C (632)
   H2O [mitochondrion] + mannosylinositol phosphorylceramide C (C24) [mitochondrion] + 6.08981 prot_Q6C8M5 [cytoplasm] => ceramide-3-(C24) [mitochondrion] + mannose-1D-myo-inositol 1-phosphate [mitochondrion]
   Genes: YALI0D18458g

66. IPS phospholipase C (633)
   H2O [mitochondrion] + mannosylinositol phosphorylceramide C (C26) [mitochondrion] + 6.09615 prot_Q6C8M5 [cytoplasm] => ceramide-3-(C26) [mitochondrion] + mannose-1D-myo-inositol 1-phosphate [mitochondrion]
   Genes: YALI0D18458g

67. IPS phospholipase C (634)
   H2O [mitochondrion] + mannosylinositol phosphorylceramide D (C24) [mitochondrion] + 6.09536 prot_Q6C8M5 [cytoplasm] => ceramide-4-(C24) [mitochondrion] + mannose-1D-myo-inositol 1-phosphate [mitochondrion]
   Genes: YALI0D18458g

68. IPS phospholipase C (635)
   H2O [mitochondrion] + mannosylinositol phosphorylceramide D (C26) [mitochondrion] + 6.10144 prot_Q6C8M5 [cytoplasm] => ceramide-4-(C26) [mitochondrion] + mannose-1D-myo-inositol 1-phosphate [mitochondrion]
   Genes: YALI0D18458g

69. IPS phospholipase C (636)
   H2O [mitochondrion] + inositol phosphomannosylinositol phosphoceramide A (C24) [mitochondrion] + 5.48425 prot_Q6C8M5 [cytoplasm] => ceramide-1-(C24) [mitochondrion] + mannose-(1D-myo-inositol 1-phosphate)2 [mitochondrion]
   Genes: YALI0D18458g

70. IPS phospholipase C (637)
   H2O [mitochondrion] + inositol phosphomannosylinositol phosphoceramide A (C26) [mitochondrion] + 5.5213 prot_Q6C8M5 [cytoplasm] => ceramide-1-(C26) [mitochondrion] + mannose-(1D-myo-inositol 1-phosphate)2 [mitochondrion]
   Genes: YALI0D18458g

71. IPS phospholipase C (638)
   H2O [mitochondrion] + inositol phosphomannosylinositol phosphoceramide B' (C24) [mitochondrion] + 5.53151 prot_Q6C8M5 [cytoplasm] => ceramide-2'-(C24) [mitochondrion] + mannose-(1D-myo-inositol 1-phosphate)2 [mitochondrion]
   Genes: YALI0D18458g

72. IPS phospholipase C (639)
   H2O [mitochondrion] + inositol phosphomannosylinositol phosphoceramide B' (C26) [mitochondrion] + 5.56611 prot_Q6C8M5 [cytoplasm] => ceramide-2'-(C26) [mitochondrion] + mannose-(1D-myo-inositol 1-phosphate)2 [mitochondrion]
   Genes: YALI0D18458g

73. IPS phospholipase C (640)
   H2O [mitochondrion] + inositol phosphomannosylinositol phosphoceramide B (C24) [mitochondrion] + 5.62784 prot_Q6C8M5 [cytoplasm] => ceramide-2-(C24) [mitochondrion] + mannose-(1D-myo-inositol 1-phosphate)2 [mitochondrion]
   Genes: YALI0D18458g

74. IPS phospholipase C (641)
   H2O [mitochondrion] + inositol phosphomannosylinositol phosphoceramide B (C26) [mitochondrion] + 5.65773 prot_Q6C8M5 [cytoplasm] => ceramide-2-(C26) [mitochondrion] + mannose-(1D-myo-inositol 1-phosphate)2 [mitochondrion]
   Genes: YALI0D18458g

75. IPS phospholipase C (642)
   H2O [mitochondrion] + inositol phosphomannosylinositol phosphoceramide C (C24) [mitochondrion] + 5.69601 prot_Q6C8M5 [cytoplasm] => ceramide-3-(C24) [mitochondrion] + mannose-(1D-myo-inositol 1-phosphate)2 [mitochondrion]
   Genes: YALI0D18458g

76. IPS phospholipase C (643)
   H2O [mitochondrion] + inositol phosphomannosylinositol phosphoceramide C (C26) [mitochondrion] + 5.76421 prot_Q6C8M5 [cytoplasm] => ceramide-3-(C26) [mitochondrion] + mannose-(1D-myo-inositol 1-phosphate)2 [mitochondrion]
   Genes: YALI0D18458g

77. IPS phospholipase C (644)
   H2O [mitochondrion] + inositol phosphomannosylinositol phosphoceramide D (C24) [mitochondrion] + 5.70248 prot_Q6C8M5 [cytoplasm] => ceramide-4-(C24) [mitochondrion] + mannose-(1D-myo-inositol 1-phosphate)2 [mitochondrion]
   Genes: YALI0D18458g

78. IPS phospholipase C (645)
   H2O [mitochondrion] + inositol phosphomannosylinositol phosphoceramide D (C26) [mitochondrion] + 5.72828 prot_Q6C8M5 [cytoplasm] => ceramide-4-(C26) [mitochondrion] + mannose-(1D-myo-inositol 1-phosphate)2 [mitochondrion]
   Genes: YALI0D18458g

79. IPS phospholipase C (646)
   H2O [endoplasmic reticulum] + inositol-P-ceramide A (C24) [endoplasmic reticulum] + 5.98151 prot_Q6C8M5 [cytoplasm] => ceramide-1-(C24) [endoplasmic reticulum] + 1D-myo-inositol 1-phosphate [endoplasmic reticulum]
   Genes: YALI0D18458g

80. IPS phospholipase C (647)
   H2O [endoplasmic reticulum] + inositol-P-ceramide A (C26) [endoplasmic reticulum] + 5.87698 prot_Q6C8M5 [cytoplasm] => ceramide-1-(C26) [endoplasmic reticulum] + 1D-myo-inositol 1-phosphate [endoplasmic reticulum]
   Genes: YALI0D18458g

81. IPS phospholipase C (648)
   H2O [endoplasmic reticulum] + inositol-P-ceramide B' (C24) [endoplasmic reticulum] + 5.72618 prot_Q6C8M5 [cytoplasm] => ceramide-2'-(C24) [endoplasmic reticulum] + 1D-myo-inositol 1-phosphate [endoplasmic reticulum]
   Genes: YALI0D18458g

82. IPS phospholipase C (649)
   H2O [endoplasmic reticulum] + inositol-P-ceramide B' (C26) [endoplasmic reticulum] + 5.75807 prot_Q6C8M5 [cytoplasm] => ceramide-2'-(C26) [endoplasmic reticulum] + 1D-myo-inositol 1-phosphate [endoplasmic reticulum]
   Genes: YALI0D18458g

83. IPS phospholipase C (650)
   H2O [endoplasmic reticulum] + inositol-P-ceramide B (C24) [endoplasmic reticulum] + 5.85569 prot_Q6C8M5 [cytoplasm] => ceramide-2-(C24) [endoplasmic reticulum] + 1D-myo-inositol 1-phosphate [endoplasmic reticulum]
   Genes: YALI0D18458g

84. IPS phospholipase C (651)
   H2O [endoplasmic reticulum] + inositol-P-ceramide B (C26) [endoplasmic reticulum] + 5.86791 prot_Q6C8M5 [cytoplasm] => ceramide-2-(C26) [endoplasmic reticulum] + 1D-myo-inositol 1-phosphate [endoplasmic reticulum]
   Genes: YALI0D18458g

85. IPS phospholipase C (652)
   H2O [endoplasmic reticulum] + inositol-P-ceramide C (C24) [endoplasmic reticulum] + 5.94659 prot_Q6C8M5 [cytoplasm] => ceramide-3-(C24) [endoplasmic reticulum] + 1D-myo-inositol 1-phosphate [endoplasmic reticulum]
   Genes: YALI0D18458g

86. IPS phospholipase C (653)
   H2O [endoplasmic reticulum] + inositol-P-ceramide C (C26) [endoplasmic reticulum] + 5.95541 prot_Q6C8M5 [cytoplasm] => ceramide-3-(C26) [endoplasmic reticulum] + 1D-myo-inositol 1-phosphate [endoplasmic reticulum]
   Genes: YALI0D18458g

87. IPS phospholipase C (654)
   H2O [endoplasmic reticulum] + inositol-P-ceramide D (C24) [endoplasmic reticulum] + 5.87551 prot_Q6C8M5 [cytoplasm] => ceramide-4-(C24) [endoplasmic reticulum] + 1D-myo-inositol 1-phosphate [endoplasmic reticulum]
   Genes: YALI0D18458g

88. IPS phospholipase C (655)
   H2O [endoplasmic reticulum] + inositol-P-ceramide D (C26) [endoplasmic reticulum] + 5.89844 prot_Q6C8M5 [cytoplasm] => ceramide-4-(C26) [endoplasmic reticulum] + 1D-myo-inositol 1-phosphate [endoplasmic reticulum]
   Genes: YALI0D18458g

89. serine palmitotransferase (993)
   palmitoyl-CoA [endoplasmic reticulum] + L-serine [endoplasmic reticulum] + 10.9212 prot_Q6C1K9 [cytoplasm] + 10.8036 prot_Q6CD74 [cytoplasm] => 3-ketosphinganine [endoplasmic reticulum] + coenzyme A [endoplasmic reticulum] + carbon dioxide [endoplasmic reticulum]
   Genes: YALI0C03179g and YALI0F15345g

Genes: YALI0E28237g, YALI0E21197g, YALI0B11154g, YALI0E17347g, YALI0F12749g, YALI0F06424g, YALI0D20262g, YALI0B17688g, YALI0D18458g, YALI0C03179g, YALI0F15345g